One subsystem of KBase model GCF_000730385.1, a genome-scale metabolic model of Alteromonas australica: 5 reactions and 6 genes.
The model file names no subsystems; reactions are grouped by the subsystem or pathway that their identifiers have in BiGG, VMH, KEGG or MetaCyc, so a group may be only a fragment of its pathway.

- H2O [cytosol] + ATP [cytosol] + Cd2+ [cytosol] -> ADP [cytosol] + Phosphate [cytosol] + H+ [cytosol] + Cd2+ [extracellular space]. Cadmium-translocating P-type ATPase (EC 3.6.3.3, 3.6.3.46, 3.A.3.-.-), encoded by EP13_RS01555.
- H2O [cytosol] + ATP [cytosol] + Phosphate [extracellular space] <-> ADP [cytosol] + 2 Phosphate [cytosol] + H+ [cytosol]. phosphate-transporting ATPase (EC 3.6.3.27, 3.A.1.7.-, 7.3.2.1), encoded by pstA and EP13_RS04000 and pstB and EP13_RS03440.
- H2O [cytosol] + ATP [cytosol] + Sulfate [extracellular space] -> ADP [cytosol] + Phosphate [cytosol] + Sulfate [cytosol] + H+ [cytosol]. sulfate-transporting ATPase (EC 3.6.3.25), encoded by cysZ.
- H2O [cytosol] + ATP [cytosol] + fe3 [extracellular space] -> ADP [cytosol] + Phosphate [cytosol] + H+ [cytosol] + fe3 [cytosol]. ATP phosphohydrolase (ferric-ion-transporting) (EC 3.6.3.30, 7.2.2.e), no gene assigned.
- H2O [cytosol] + ATP [cytosol] + Hg2+ [cytosol] -> ADP [cytosol] + Phosphate [cytosol] + H+ [cytosol] + Hg2+ [extracellular space]. Mercury (Hg+2) ABC transporter, encoded by EP13_RS01555.

Genes: EP13_RS01555, pstA, EP13_RS04000, pstB, EP13_RS03440, cysZ

Subsystem: Inorganic Ion Transport and Metabolism